# Cardiolipin Biosynthesis CL(14:0/a-17:0/i-18:0/20:0) (SMP0202849, PW204542)

Organism: Homo sapiens
Category: Metabolic

## Summary
Cardiolipin (CL) is an important component of the inner mitochondrial membrane where it constitutes about 20% of the total lipid composition. It is essential for the optimal function of numerous enzymes that are involved in mitochondrial energy metabolism (Wikipedia). Cardiolipin biosynthesis occurs mainly in the mitochondria, but there also exists an alternative synthesis route for CDP-diacylglycerol that takes place in the endoplasmic reticulum. This second route may supplement this pathway. All membrane-localized enzymes are coloured dark green in the image. First, dihydroxyacetone phosphate (or glycerone phosphate) from glycolysis is used by the cytosolic enzyme glycerol-3-phosphate dehydrogenase [NAD(+)] to synthesize sn-glycerol 3-phosphate. Second, the mitochondrial outer membrane enzyme glycerol-3-phosphate acyltransferase esterifies an acyl-group to the sn-1 position of sn-glycerol 3-phosphate to form 1-acyl-sn-glycerol 3-phosphate (lysophosphatidic acid or LPA). Third, the enzyme 1-acyl-sn-glycerol-3-phosphate acyltransferase converts LPA into phosphatidic acid (PA or 1,2-diacyl-sn-glycerol 3-phosphate) by esterifying an acyl-group to the sn-2 position of the glycerol backbone. PA is then transferred to the inner mitochondrial membrane to continue cardiolipin synthesis. Fourth, magnesium-dependent phosphatidate cytidylyltransferase catalyzes the conversion of PA into CDP-diacylglycerol. Fifth, CDP-diacylglycerol--glycerol-3-phosphate 3-phosphatidyltransferase synthesizes phosphatidylglycerophosphate (PGP). Sixth, phosphatidylglycerophosphatase and protein-tyrosine phosphatase dephosphorylates PGP to form phosphatidylglycerol (PG). Last, cardiolipin synthase catalyzes the synthesis of cardiolipin by transferring a phosphatidyl group from a second CDP-diacylglycerol to PG. It requires a divalent metal cation cofactor.

## References
PMID 16678169, PMID 21173190, PMID 22409430, PMID 16460752, PMID 24549054, PMID 7772607, PMID 14702039, PMID 17974005